Pathway: One carbon pool by folate - Aliarcobacter butzleri ED-1
KEGG pathway abt00670
Organism: Aliarcobacter butzleri ED-1 (Prokaryotes > Bacteria > Campylobacterota > Aliarcobacter)
Genes are placed on KEGG's reference pathway by orthology. The organism may not use every step.
Class: Metabolism > Metabolism of cofactors and vitamins

[C1-unit interconversion, prokaryotes (module M00140, partly present)]
1) Tetrahydrofolate <=> 5,10-Methylenetetrahydrofolate. 5,10-Methylenetetrahydrofolate + Glycine + H2O <=> Tetrahydrofolate + L-Serine (R00945, EC 2.1.2.1). Catalysed by glycine hydroxymethyltransferase: ABED_0610, ABED_1364.
2) 5,10-Methylenetetrahydrofolate <=> 5,10-Methenyltetrahydrofolate. 5,10-Methylenetetrahydrofolate + NADP+ <=> 5,10-Methenyltetrahydrofolate + NADPH (R01220, EC 1.5.1.5). Catalysed by methylenetetrahydrofolate dehydrogenase (NADP+) / methenyltetrahydrofolate cyclohydrolase: ABED_0594.
3) 5,10-Methenyltetrahydrofolate <=> 10-Formyltetrahydrofolate. 5,10-Methenyltetrahydrofolate + H2O <=> 10-Formyltetrahydrofolate + H+ (R01655, EC 3.5.4.9). Catalysed by methylenetetrahydrofolate dehydrogenase (NADP+) / methenyltetrahydrofolate cyclohydrolase: ABED_0594.
4) 10-Formyltetrahydrofolate <=> Tetrahydrofolate. Reaction R00943. No gene is listed for this step.

[Further reactions]
- L-Methionine => S-Adenosyl-L-methionine. Orthophosphate + Diphosphate + S-Adenosyl-L-methionine <=> ATP + L-Methionine + H2O (R00177, EC 2.5.1.6). Catalysed by S-adenosylmethionine synthetase: ABED_0420.
- 5-Methyltetrahydrofolate <=> Tetrahydrofolate. 5-Methyltetrahydrofolate + L-Homocysteine <=> Tetrahydrofolate + L-Methionine (R00946, EC 2.1.1.13). Catalysed by 5-methyltetrahydrofolate--homocysteine methyltransferase: ABED_0109.
- 5,10-Methylenetetrahydrofolate <=> Tetrahydrofolate. 5,10-Methylenetetrahydrofolate + dUMP + NADPH + H+ <=> Tetrahydrofolate + dTMP + NADP+ (R06613, EC 2.1.1.148). Catalysed by thymidylate synthase (FAD): ABED_2154.
- Folinic acid => 5,10-Methenyltetrahydrofolate. ATP + Folinic acid + H+ <=> ADP + Orthophosphate + 5,10-Methenyltetrahydrofolate (R02301, EC 6.3.3.2). Catalysed by 5-formyltetrahydrofolate cyclo-ligase: ABED_0843.
- 5,10-Methenyltetrahydrofolate => Tetrahydrofolate. 5'-Phosphoribosylglycinamide + 5,10-Methenyltetrahydrofolate + H2O <=> 5'-Phosphoribosyl-N-formylglycinamide + Tetrahydrofolate (R04326, EC 2.1.2.2). Catalysed by phosphoribosylglycinamide formyltransferase 1: ABED_2157.
- 10-Formyltetrahydrofolate => Tetrahydrofolate. 10-Formyltetrahydrofolate + H2O <=> Formate + Tetrahydrofolate (R00944, EC 3.5.1.10). Catalysed by formyltetrahydrofolate deformylase: ABED_1026.
- 10-Formyltetrahydrofolate <=> Tetrahydrofolate. 10-Formyltetrahydrofolate + 5'-Phosphoribosylglycinamide <=> Tetrahydrofolate + 5'-Phosphoribosyl-N-formylglycinamide (R04325, EC 2.1.2.2). Catalysed by phosphoribosylglycinamide formyltransferase 1: ABED_2157.
- 10-Formyltetrahydrofolate <=> Tetrahydrofolate. 10-Formyltetrahydrofolate + 1-(5'-Phosphoribosyl)-5-amino-4-imidazolecarboxamide <=> Tetrahydrofolate + 1-(5'-Phosphoribosyl)-5-formamido-4-imidazolecarboxamide (R04560, EC 2.1.2.3). Catalysed by phosphoribosylaminoimidazolecarboxamide formyltransferase / IMP cyclohydrolase: ABED_1521.

[Other genes on the map]
- ABED_1375: dihydrolipoamide dehydrogenase [K00382; EC 1.8.1.4]
